Phenylalanine, tyrosine and tryptophan biosynthesis in Prevotella denticola
Subsystem of 28129.60 (emmamglass/Bacterial_Pathogens_GENRE_Database), a genome-scale metabolic model of Prevotella denticola. It holds 17 reactions and 16 genes.
The model file names no subsystems; reactions are grouped by the subsystem or pathway that their identifiers have in BiGG, VMH, KEGG or MetaCyc, so a group may be only a fragment of its pathway.
The model names genes by KEGG entries, such as pdn:HMPREF9137_0102. These are probably homologs, not this organism's own genes.

1. Shikimate 5-Dehydrogenase, EC 1.1.1.25, 1.1.1.282
   NADP + Shikimate <=> NADPH + 3-Dehydroshikimate + H+  (cytosol)
   Genes: pdn:HMPREF9137_0102 or ptp:RCA23_c30470

2. 3-DEHYDROQUINATE-DEHYDRATASE-RXN, EC 4.2.1.10
   5-Dehydroquinate <=> H2O + 3-Dehydroshikimate  (cytosol)
   Genes: pdn:HMPREF9137_0442

3. 3-Dehydroquinate-Synthase-Rxn.D, EC 4.2.3.4
   DAHP => 5-Dehydroquinate + Phosphate  (cytosol)
   Genes: pdn:HMPREF9137_2107

4. (1S,2R)-1-C-(Indol-3-Yl)Glycerol 3-Phosphate D-Glyceraldehyde-3-Phosphate-Lyase, EC 4.1.2.8, 4.2.1.20
   Indoleglycerol phosphate <=> indol + Glyceraldehyde3-phosphate  (cytosol)
   Genes: pdn:HMPREF9137_0194

5. L-Serine hydro-lyase (adding indoleglycerol-phosphate), EC 4.2.1.122, 4.2.1.20
   L-Serine + indol => L-Tryptophan + H2O  (cytosol)
   Genes: pdn:HMPREF9137_0194

6. L-arogenate:2-oxoglutarate aminotransferase, EC 2.6.1.57, 2.6.1.78
   Pretyrosine + Oxaloacetate <=> L-Aspartate + Prephenate  (cytosol)
   Genes: mdv:C5Q96_00430

7. Prephenate Dehydrogenase, EC 1.3.1.12
   Prephenate + NAD => NADH + CO2 + p-hydroxyphenylpyruvate  (cytosol)
   Genes: pdn:HMPREF9137_1472

8. Prephenate Dehydratase, EC 4.2.1.51, 4.2.1.91
   H+ + Prephenate => H2O + CO2 + Phenylpyruvate  (cytosol)
   Genes: pdn:HMPREF9137_1469

9. ATP:shikimate 3-phosphotransferase, EC 2.7.1.71
   ATP + Shikimate <=> ADP + H+ + 3-phosphoshikimate  (cytosol)
   Genes: pdn:HMPREF9137_0611

10. 3-Phosphoshikimate 1-Carboxyvinyltransferase, EC 2.5.1.19
   3-phosphoshikimate + Phosphoenolpyruvate => 5-O--1-Carboxyvinyl-3-phosphoshikimate + Phosphate  (cytosol)
   Genes: pdn:HMPREF9137_0069 or emg:BBD33_02220

11. Chorismate Synthase, EC 4.2.3.5
   5-O--1-Carboxyvinyl-3-phosphoshikimate => Phosphate + Chorismate  (cytosol)
   Genes: pdn:HMPREF9137_1459

12. Chorismate Mutase, EC 5.4.99.5
   Chorismate => Prephenate  (cytosol)
   Genes: pdn:HMPREF9137_1472 or pdn:HMPREF9137_1471

13. ANS, EC 4.1.3.27
   L-Glutamine + Chorismate => Pyruvate + L-Glutamate + H+ + Anthranilate  (cytosol)
   Genes: pdn:HMPREF9137_1188

14. ANPRT, EC 2.4.2.18
   Anthranilate + PRPP => PPi + H+ + N-5-phosphoribosyl-anthranilate  (cytosol)
   Genes: daa:AKL17_1428

15. Pra Isomerase, EC 5.3.1.24
   N-5-phosphoribosyl-anthranilate <=> 1-(2-carboxyphenylamino)-1-deoxyribulose 5-phosphate  (cytosol)
   Genes: pdn:HMPREF9137_1187

16. Chorismate Pyruvate-Lyase (Amino-Accepting; Anthranilate-Forming), EC 4.1.3.27
   NH3 + Chorismate => H2O + Pyruvate + H+ + Anthranilate  (cytosol)
   Genes: pdn:HMPREF9137_1188

17. L-Arogenate hydro-lyase (decarboxylating), EC 4.2.1.51, 4.2.1.91
   H+ + Pretyrosine => H2O + CO2 + L-Phenylalanine  (cytosol)
   Genes: pdn:HMPREF9137_1469